One subsystem of AGORA 1.03 Fusobacterium nucleatum subsp. vincentii 3_1_27, a genome-scale metabolic model of Fusobacterium nucleatum subsp. vincentii 3_1_27: 112 reactions and 10 genes.

- 10-methyl-undecanoyl-ACP + H+ + Malonyl-[acyl-carrier protein] → 12-methyl-3-oxo-tridecanoyl-ACP + acyl carrier protein + CO2 in the cytosol. 10-methyl-undecanoyl-ACPmalonyl-[acyl-carrier-protein] C-acyltransferase (decarboxylating), encoded by 469602.3.peg.493 and 469602.3.peg.496.
- 12-methyl-3-oxo-tridecanoyl-ACP + H+ + NADPH ⇌ 12-methyl-3-hydroxy-tridecanoyl-ACP + NADP+ in the cytosol. 12-methyl-3-oxo-tridecanoyl-ACPNADP+ oxidoreductase, encoded by 469602.3.peg.1052 or 469602.3.peg.1403 or 469602.3.peg.568.
- 12-methyl-3-hydroxy-tridecanoyl-ACP → 12-methyl-trans-tridec-2-enoyl-ACP + H2O in the cytosol. 12-methyl-3-hydroxy-tridecanoyl-ACP hydro-lyase, encoded by 469602.3.peg.1320.
- acyl carrier protein + ATP + octadecanoate (n-C18:0) → AMP + Octadecanoyl-ACP (n-C18:0ACP) + Diphosphate in the cytosol. acyl-[acyl-carrier-protein] synthetase  (n-C18:0) (EC 6.2.1.20), no gene assigned.
- acyl carrier protein + ATP + laurate → AMP + Dodecanoyl-ACP (n-C12:0ACP) + Diphosphate in the cytosol. acyl-[acyl-carrier-protein] synthetase  (n-C12:0) (EC 6.2.1.), no gene assigned.
- Dodecanoyl-ACP (n-C12:0ACP) + H+ + Malonyl-[acyl-carrier protein] → 3-Oxotetradecanoyl-[acyl-carrier protein] + acyl carrier protein + CO2 in the cytosol. 3-oxoacyl-[acyl-carrier-protein] synthase (n-C14:0) (EC 2.3.1.86), encoded by 469602.3.peg.493 and 469602.3.peg.496.
- 3-Oxotetradecanoyl-[acyl-carrier protein] + H+ + NADPH ⇌ (R)-3-Hydroxytetradecanoyl-[acyl-carrier protein] + NADP+ in the cytosol. 3-oxoacyl-[acyl-carrier-protein] reductase (n-C14:0) (EC 1.1.1.100, 2.3.1.-, 2.3.1.85), encoded by 469602.3.peg.1052 or 469602.3.peg.1403 or 469602.3.peg.568.
- (R)-3-Hydroxytetradecanoyl-[acyl-carrier protein] → H2O + trans-Tetradec-2-enoyl-[acyl-carrier protein] in the cytosol. 3-hydroxyacyl-[acyl-carrier-protein] dehydratase (n-C14:0) (EC 2.3.1.-, 2.3.1.85, 2.3.1.86), encoded by 469602.3.peg.1320.
- H+ + NADH + trans-Tetradec-2-enoyl-[acyl-carrier protein] → Myristoyl-ACP (n-C14:0ACP) + NAD+ in the cytosol. enoyl-[acyl-carrier-protein] reductase (NADH) (n-C14:0) (EC 2.3.1.-), no gene assigned.
- H+ + Malonyl-[acyl-carrier protein] + Myristoyl-ACP (n-C14:0ACP) → 3-Oxohexadecanoyl-[acyl-carrier protein] + acyl carrier protein + CO2 in the cytosol. 3-oxoacyl-[acyl-carrier-protein] synthase (n-C16:0) (EC 2.3.1.86), encoded by 469602.3.peg.493 and 469602.3.peg.496.
- 3-Oxohexadecanoyl-[acyl-carrier protein] + H+ + NADPH ⇌ R-3-hydroxypalmitoyl-[acyl-carrier protein] + NADP+ in the cytosol. 3-oxoacyl-[acyl-carrier-protein] reductase (n-C16:0) (EC 1.1.1.100, 2.3.1.-, 2.3.1.85), encoded by 469602.3.peg.1052 or 469602.3.peg.1403 or 469602.3.peg.568.
- R-3-hydroxypalmitoyl-[acyl-carrier protein] → H2O + trans-Hexadec-2-enoyl-[acyl-carrier protein] in the cytosol. 3-hydroxyacyl-[acyl-carrier-protein] dehydratase (n-C16:0) (EC 2.3.1.-, 2.3.1.85, 2.3.1.86), encoded by 469602.3.peg.1320.
- H+ + NADH + trans-Hexadec-2-enoyl-[acyl-carrier protein] → NAD+ + Palmitoyl-ACP (n-C16:0ACP) in the cytosol. enoyl-[acyl-carrier-protein] reductase (NADH) (n-C16:0) (EC 1.3.1.9), no gene assigned.
- H+ + Malonyl-[acyl-carrier protein] + Palmitoyl-ACP (n-C16:0ACP) → 3-Oxooctadecanoyl-[acyl-carrier protein] + acyl carrier protein + CO2 in the cytosol. 3-oxoacyl-[acyl-carrier-protein] synthase (n-C18:0) (EC 2.3.1.41), encoded by 469602.3.peg.493 and 469602.3.peg.496.
- 3-Oxooctadecanoyl-[acyl-carrier protein] + H+ + NADPH ⇌ (R)-3-Hydroxyoctadecanoyl-[acyl-carrier protein] + NADP+ in the cytosol. 3-oxoacyl-[acyl-carrier-protein] reductase (n-C18:0) (EC 1.1.1.100), encoded by 469602.3.peg.1052 or 469602.3.peg.1403 or 469602.3.peg.568.
- (R)-3-Hydroxyoctadecanoyl-[acyl-carrier protein] → H2O + trans-octadec-2-enoyl-[acyl-carrier protein] in the cytosol. 3-hydroxyacyl-[acyl-carrier-protein] dehydratase (n-C18:0) (EC 2.3.1.-, 4.2.1.-, 4.2.1.61), encoded by 469602.3.peg.1320.
- H+ + NADH + trans-octadec-2-enoyl-[acyl-carrier protein] → NAD+ + Octadecanoyl-ACP (n-C18:0ACP) in the cytosol. enoyl-[acyl-carrier-protein] reductase (NADH) (n-C18:0) (EC 1.3.1.9), no gene assigned.
- 2 H+ + Malonyl-[acyl-carrier protein] + Myristoyl-ACP (n-C14:0ACP) + NADPH → R-3-hydroxypalmitoyl-[acyl-carrier protein] + acyl carrier protein + CO2 + NADP+ in the cytosol. 3-hydroxy-palmetoyl-ACP synthesis, no gene assigned.
- Dodecanoyl-ACP (n-C12:0ACP) + 2 H+ + Malonyl-[acyl-carrier protein] + NADPH → (R)-3-Hydroxytetradecanoyl-[acyl-carrier protein] + acyl carrier protein + CO2 + NADP+ in the cytosol. 3-hydroxy-myristoyl-ACP synthesis, no gene assigned.
- 10-methyl-dodecanoyl-ACP + H+ + Malonyl-[acyl-carrier protein] → 12-methyl-3-oxo-tetra-decanoyl-ACP + acyl carrier protein + CO2 in the cytosol. 10-methyl-dodecanoyl-ACPmalonyl-[acyl-carrier-protein] C-acyltransferase (decarboxylating), encoded by 469602.3.peg.493 and 469602.3.peg.496.
- 12-methyl-3-oxo-tetra-decanoyl-ACP + H+ + NADPH ⇌ 12-methyl-3-hydroxy-tetra-decanoyl-ACP + NADP+ in the cytosol. 12-methyl-3-oxo-tetra-decanoyl-ACPNADP+ oxidoreductase, encoded by 469602.3.peg.1052 or 469602.3.peg.1403 or 469602.3.peg.568.
- 12-methyl-3-hydroxy-tetra-decanoyl-ACP → 12-methyl-trans-tetra-dec-2-enoyl-ACP + H2O in the cytosol. 12-methyl-3-hydroxy-tetra-decanoyl-ACP hydro-lyase, encoded by 469602.3.peg.1320.
- 11-methyl-dodecanoyl-ACP + H+ + Malonyl-[acyl-carrier protein] → 13-methyl-3-oxo-tetra-decanoyl-ACP + acyl carrier protein + CO2 in the cytosol. 11-methyl-dodecanoyl-ACPmalonyl-[acyl-carrier-protein] C-acyltransferase (decarboxylating), encoded by 469602.3.peg.493 and 469602.3.peg.496.
- 13-methyl-3-oxo-tetra-decanoyl-ACP + H+ + NADPH ⇌ 13-methyl-3-hydroxy-tetra-decanoyl-ACP + NADP+ in the cytosol. 13-methyl-3-oxo-tetra-decanoyl-ACPNADP+ oxidoreductase, encoded by 469602.3.peg.1052 or 469602.3.peg.1403 or 469602.3.peg.568.
- 13-methyl-3-hydroxy-tetra-decanoyl-ACP → 13-methyl-trans-tetra-dec-2-enoyl-ACP + H2O in the cytosol. 13-methyl-3-hydroxy-tetra-decanoyl-ACP hydro-lyase, encoded by 469602.3.peg.1320.
- 12-methyl-tridecanoyl-ACP + H+ + Malonyl-[acyl-carrier protein] → 14-methyl-3-oxo-pentadecanoyl-ACP + acyl carrier protein + CO2 in the cytosol. 12-methyl-tridecanoyl-ACPmalonyl-[acyl-carrier-protein] C-acyltransferase (decarboxylating), encoded by 469602.3.peg.493 and 469602.3.peg.496.
- 14-methyl-3-oxo-pentadecanoyl-ACP + H+ + NADPH ⇌ 14-methyl-3-hydroxy-pentadecanoyl-ACP + NADP+ in the cytosol. 14-methyl-3-oxo-pentadecanoyl-ACPNADP+ oxidoreductase, encoded by 469602.3.peg.1052 or 469602.3.peg.1403 or 469602.3.peg.568.
- 14-methyl-3-hydroxy-pentadecanoyl-ACP → 14-methyl-trans-pentadec-2-enoyl-ACP + H2O in the cytosol. 14-methyl-3-hydroxy-pentadecanoyl-ACP hydro-lyase, encoded by 469602.3.peg.1320.
- 12-methyl-tetra-decanoyl-ACP + H+ + Malonyl-[acyl-carrier protein] → 14-methyl-3-oxo-hexa-decanoyl-ACP + acyl carrier protein + CO2 in the cytosol. 12-methyl-tetra-decanoyl-ACPmalonyl-[acyl-carrier-protein] C-acyltransferase (decarboxylating), encoded by 469602.3.peg.493 and 469602.3.peg.496.
- 14-methyl-3-oxo-hexa-decanoyl-ACP + H+ + NADPH ⇌ 14-methyl-3-hydroxy-hexa-decanoyl-ACP + NADP+ in the cytosol. 14-methyl-3-oxo-hexa-decanoyl-ACPNADP+ oxidoreductase, encoded by 469602.3.peg.1052 or 469602.3.peg.1403 or 469602.3.peg.568.
- 14-methyl-3-hydroxy-hexa-decanoyl-ACP → 14-methyl-trans-hexa-dec-2-enoyl-ACP + H2O in the cytosol. 14-methyl-3-hydroxy-hexa-decanoyl-ACP hydro-lyase, encoded by 469602.3.peg.1320.
- 13-methyl-tetra-decanoyl-ACP + H+ + Malonyl-[acyl-carrier protein] → 15-methyl-3-oxo-hexa-decanoyl-ACP + acyl carrier protein + CO2 in the cytosol. 13-methyl-tetra-decanoyl-ACPmalonyl-[acyl-carrier-protein] C-acyltransferase (decarboxylating), encoded by 469602.3.peg.493 and 469602.3.peg.496.
- 15-methyl-3-oxo-hexa-decanoyl-ACP + H+ + NADPH ⇌ 15-methyl-3-hydroxy-hexa-decanoyl-ACP + NADP+ in the cytosol. 15-methyl-3-oxo-hexa-decanoyl-ACPNADP+ oxidoreductase, encoded by 469602.3.peg.1052 or 469602.3.peg.1403 or 469602.3.peg.568.
- 15-methyl-3-hydroxy-hexa-decanoyl-ACP → 15-methyl-trans-hexa-dec-2-enoyl-ACP + H2O in the cytosol. 15-methyl-3-hydroxy-hexa-decanoyl-ACP hydro-lyase, encoded by 469602.3.peg.1320.
- 2-methylpropionyl-ACP,isobutyryl-ACP + H+ + Malonyl-[acyl-carrier protein] → 4-methyl-3-oxo-pentanoyl-ACP + acyl carrier protein + CO2 in the cytosol. 2-methylpropionyl-ACPmalonyl-[acyl-carrier-protein] C-acyltransferase (decarboxylating), encoded by 469602.3.peg.493 and 469602.3.peg.496.
- 4-methyl-3-oxo-pentanoyl-ACP + H+ + NADPH ⇌ 4-methyl-3-hydroxy-pentanoyl-ACP + NADP+ in the cytosol. 4-methyl-3-oxo-pentanoyl-ACPNADP+ oxidoreductase, encoded by 469602.3.peg.1052 or 469602.3.peg.1403 or 469602.3.peg.568.
- 4-methyl-3-hydroxy-pentanoyl-ACP → 4-methyl-trans-pent-2-enoyl-ACP + H2O in the cytosol. 4-methyl-3-hydroxy-pentanoyl-ACP hydro-lyase, encoded by 469602.3.peg.1320.
- 3-methylbutanoyl-ACP,isovaleryl-ACP + H+ + Malonyl-[acyl-carrier protein] → 5-methyl-3-oxo-hexanoyl-ACP + acyl carrier protein + CO2 in the cytosol. 3-methylbutanoyl-ACPmalonyl-[acyl-carrier-protein] C-acyltransferase (decarboxylating), encoded by 469602.3.peg.493 and 469602.3.peg.496.
- 5-methyl-3-oxo-hexanoyl-ACP + H+ + NADPH ⇌ 5-methyl-3-hydroxy-hexanoyl-ACP + NADP+ in the cytosol. 5-methyl-3-oxo-hexanoyl-ACPNADP+ oxidoreductase, encoded by 469602.3.peg.1052 or 469602.3.peg.1403 or 469602.3.peg.568.
- 5-methyl-3-hydroxy-hexanoyl-ACP → 5-methyl-trans-hex-2-enoyl-ACP + H2O in the cytosol. 5-methyl-3-hydroxy-hexanoyl-ACP hydro-lyase, encoded by 469602.3.peg.1320.
- 2-methylbutanoyl-ACP,2-methylbutyryl-ACP + H+ + Malonyl-[acyl-carrier protein] → 4-methyl-3-oxo-hexanoyl-ACP + acyl carrier protein + CO2 in the cytosol. 4-methyl-3-oxo-hexanoyl-ACPmalonyl-[acyl-carrier-protein] C-acyltransferase (decarboxylating), encoded by 469602.3.peg.493 and 469602.3.peg.496.
- 4-methyl-3-oxo-hexanoyl-ACP + H+ + NADPH ⇌ 4-methyl-3-hydroxy-hexanoyl-ACP + NADP+ in the cytosol. 4-methyl-3-oxo-hexanoyl-ACPNADP+ oxidoreductase, encoded by 469602.3.peg.1052 or 469602.3.peg.1403 or 469602.3.peg.568.
- 4-methyl-3-hydroxy-hexanoyl-ACP → 4-methyl-trans-hex-2-enoyl-ACP + H2O in the cytosol. 4-methyl-3-hydroxy-hexanoyl-ACP hydro-lyase, encoded by 469602.3.peg.1320.
- 4-methyl-pentanoyl-ACP + H+ + Malonyl-[acyl-carrier protein] → 6-methyl-3-oxo-heptanoyl-ACP + acyl carrier protein + CO2 in the cytosol. 4-methyl-pentanoyl-ACPmalonyl-[acyl-carrier-protein] C-acyltransferase (decarboxylating), encoded by 469602.3.peg.493 and 469602.3.peg.496.
- 6-methyl-3-oxo-heptanoyl-ACP + H+ + NADPH ⇌ 6-methyl-3-hydroxy-heptanoyl-ACP + NADP+ in the cytosol. 6-methyl-3-oxo-heptanoyl-ACPNADP+ oxidoreductase, encoded by 469602.3.peg.1052 or 469602.3.peg.1403 or 469602.3.peg.568.
- 6-methyl-3-hydroxy-heptanoyl-ACP → 6-methyl-trans-hept-2-enoyl-ACP + H2O in the cytosol. 6-methyl-3-hydroxy-heptanoyl-ACP hydro-lyase, encoded by 469602.3.peg.1320.
- 4-methyl-hexanoyl-ACP + H+ + Malonyl-[acyl-carrier protein] → 6-methyl-3-oxo-octanoyl-ACP + acyl carrier protein + CO2 in the cytosol. 4-methyl-hexanoyl-ACPmalonyl-[acyl-carrier-protein] C-acyltransferase (decarboxylating), encoded by 469602.3.peg.493 and 469602.3.peg.496.
- 6-methyl-3-oxo-octanoyl-ACP + H+ + NADPH ⇌ 6-methyl-3-hydroxy-octanoyl-ACP + NADP+ in the cytosol. 6-methyl-3-oxo-octanoyl-ACPNADP+ oxidoreductase, encoded by 469602.3.peg.1052 or 469602.3.peg.1403 or 469602.3.peg.568.
- 6-methyl-3-hydroxy-octanoyl-ACP → 6-methyl-trans-oct-2-enoyl-ACP + H2O in the cytosol. 6-methyl-3-hydroxy-octanoyl-ACP hydro-lyase, encoded by 469602.3.peg.1320.
- 5-methyl-hexanoyl-ACP + H+ + Malonyl-[acyl-carrier protein] → 7-methyl-3-oxo-octanoyl-ACP + acyl carrier protein + CO2 in the cytosol. 5-methyl-hexanoyl-ACPmalonyl-[acyl-carrier-protein] C-acyltransferase (decarboxylating), encoded by 469602.3.peg.493 and 469602.3.peg.496.
- 7-methyl-3-oxo-octanoyl-ACP + H+ + NADPH ⇌ 7-methyl-3-hydroxy-octanoyl-ACP + NADP+ in the cytosol. 7-methyl-3-oxo-octanoyl-ACPNADP+ oxidoreductase, encoded by 469602.3.peg.1052 or 469602.3.peg.1403 or 469602.3.peg.568.
- 7-methyl-3-hydroxy-octanoyl-ACP → 7-methyl-trans-oct-2-enoyl-ACP + H2O in the cytosol. 7-methyl-3-hydroxy-octanoyl-ACP hydro-lyase, encoded by 469602.3.peg.1320.
- 6-methyl-heptanoyl-ACP + H+ + Malonyl-[acyl-carrier protein] → 8-methyl-3-oxo-nonanoyl-ACP + acyl carrier protein + CO2 in the cytosol. 6-methyl-heptanoyl-ACPmalonyl-[acyl-carrier-protein] C-acyltransferase (decarboxylating), encoded by 469602.3.peg.493 and 469602.3.peg.496.
- 8-methyl-3-oxo-nonanoyl-ACP + H+ + NADPH ⇌ 8-methyl-3-hydroxy-nonanoyl-ACP + NADP+ in the cytosol. 8-methyl-3-oxo-nonanoyl-ACPNADP+ oxidoreductase, encoded by 469602.3.peg.1052 or 469602.3.peg.1403 or 469602.3.peg.568.
- 8-methyl-3-hydroxy-nonanoyl-ACP → 8-methyl-trans-non-2-enoyl-ACP + H2O in the cytosol. 8-methyl-3-hydroxy-nonanoyl-ACP hydro-lyase, encoded by 469602.3.peg.1320.
- 6-methyl-octanoyl-ACP + H+ + Malonyl-[acyl-carrier protein] → 8-methyl-3-oxo-decanoyl-ACP + acyl carrier protein + CO2 in the cytosol. 6-methyl-octanoyl-ACPmalonyl-[acyl-carrier-protein] C-acyltransferase (decarboxylating), encoded by 469602.3.peg.493 and 469602.3.peg.496.
- 8-methyl-3-oxo-decanoyl-ACP + H+ + NADPH ⇌ 8-methyl-3-hydroxy-decanoyl-ACP + NADP+ in the cytosol. 8-methyl-3-oxo-decanoyl-ACPNADP+ oxidoreductase, encoded by 469602.3.peg.1052 or 469602.3.peg.1403 or 469602.3.peg.568.
- 8-methyl-3-hydroxy-decanoyl-ACP → 8-methyl-trans-dec-2-enoyl-ACP + H2O in the cytosol. 8-methyl-3-hydroxy-decanoyl-ACP hydro-lyase, encoded by 469602.3.peg.1320.
- 7-methyl-octanoyl-ACP + H+ + Malonyl-[acyl-carrier protein] → 9-methyl-3-oxo-decanoyl-ACP + acyl carrier protein + CO2 in the cytosol. 7-methyl-octanoyl-ACPmalonyl-[acyl-carrier-protein] C-acyltransferase (decarboxylating), encoded by 469602.3.peg.493 and 469602.3.peg.496.
- 9-methyl-3-oxo-decanoyl-ACP + H+ + NADPH ⇌ 9-methyl-3-hydroxy-decanoyl-ACP + NADP+ in the cytosol. 9-methyl-3-oxo-decanoyl-ACPNADP+ oxidoreductase, encoded by 469602.3.peg.1052 or 469602.3.peg.1403 or 469602.3.peg.568.
- 9-methyl-3-hydroxy-decanoyl-ACP → 9-methyl-trans-dec-2-enoyl-ACP + H2O in the cytosol. 9-methyl-3-hydroxy-decanoyl-ACP hydro-lyase, encoded by 469602.3.peg.1320.
- 8-methyl-decanoyl-ACP + H+ + Malonyl-[acyl-carrier protein] → 10-methyl-3-oxo-dodecanoyl-ACP + acyl carrier protein + CO2 in the cytosol. 8-methyl-decanoyl-ACPmalonyl-[acyl-carrier-protein] C-acyltransferase (decarboxylating), encoded by 469602.3.peg.493 and 469602.3.peg.496.
- 10-methyl-3-oxo-dodecanoyl-ACP + H+ + NADPH ⇌ 10-methyl-3-hydroxy-dodecanoyl-ACP + NADP+ in the cytosol. 10-methyl-3-oxo-dodecanoyl-ACPNADP+ oxidoreductase, encoded by 469602.3.peg.1052 or 469602.3.peg.1403 or 469602.3.peg.568.
- 10-methyl-3-hydroxy-dodecanoyl-ACP → 10-methyl-trans-dodec-2-enoyl-ACP + H2O in the cytosol. 10-methyl-3-hydroxy-dodecanoyl-ACP hydro-lyase, encoded by 469602.3.peg.1320.
- 8-methyl-nonanoyl-ACP + H+ + Malonyl-[acyl-carrier protein] → 10-methyl-3-oxo-undecanoyl-ACP + acyl carrier protein + CO2 in the cytosol. 8-methyl-nonanoyl-ACPmalonyl-[acyl-carrier-protein] C-acyltransferase (decarboxylating), encoded by 469602.3.peg.493 and 469602.3.peg.496.
- 10-methyl-3-oxo-undecanoyl-ACP + H+ + NADPH ⇌ 10-methyl-3-hydroxy-undecanoyl-ACP + NADP+ in the cytosol. 10-methyl-3-oxo-undecanoyl-ACPNADP+ oxidoreductase, encoded by 469602.3.peg.1052 or 469602.3.peg.1403 or 469602.3.peg.568.
- 10-methyl-3-hydroxy-undecanoyl-ACP → 10-methyl-trans-undec-2-enoyl-ACP + H2O in the cytosol. 10-methyl-3-hydroxy-undecanoyl-ACP hydro-lyase, encoded by 469602.3.peg.1320.
- 9-methyl-decanoyl-ACP + H+ + Malonyl-[acyl-carrier protein] → 11-methyl-3-oxo-dodecanoyl-ACP + acyl carrier protein + CO2 in the cytosol. 9-methyl-decanoyl-ACPmalonyl-[acyl-carrier-protein] C-acyltransferase (decarboxylating), encoded by 469602.3.peg.493 and 469602.3.peg.496.
- 11-methyl-3-oxo-dodecanoyl-ACP + H+ + NADPH ⇌ 11-methyl-3-hydroxy-dodecanoyl-ACP + NADP+ in the cytosol. 11-methyl-3-oxo-dodecanoyl-ACPNADP+ oxidoreductase, encoded by 469602.3.peg.1052 or 469602.3.peg.1403 or 469602.3.peg.568.
- 11-methyl-3-hydroxy-dodecanoyl-ACP → 11-methyl-trans-dodec-2-enoyl-ACP + H2O in the cytosol. 11-methyl-3-hydroxy-dodecanoyl-ACP hydro-lyase, encoded by 469602.3.peg.1320.
- (R)-3-hydroxybutanoyl-CoA(4-) ⇌ crotonoyl-CoA(4-) + H2O in the cytosol. 3-hydroxyacyl-CoA ((R)-3-hydroxybutanoyl-CoA), encoded by 469602.3.peg.926.
- (S)-3-hydroxybutanoyl-CoA(4-) ⇌ crotonoyl-CoA(4-) + H2O in the cytosol. 3-hydroxyacyl-CoA dehydratase (3-hydroxybutanoyl-CoA) (EC 4.2.1.150, 4.2.1.17, 4.2.1.55), no gene assigned.
- ATP + CoA + tetradecanoate (n-C14:0) ⇌ AMP + Diphosphate + Tetradecanoyl-CoA (n-C14:0CoA) in the cytosol. fatty-acid--CoA ligase (tetradecanoate), encoded by 469602.3.peg.1088.
- ATP + CoA + Hexadecanoate (n-C16:0) ⇌ AMP + Palmitoyl-CoA (n-C16:0CoA) + Diphosphate in the cytosol. fatty-acid--CoA ligase (hexadecanoate) (EC 6.2.1.3), encoded by 469602.3.peg.1088.
- ATP + CoA + Hexadecenoate (n-C16:1) ⇌ AMP + Hexadecenoyl-CoA (n-C16:1CoA) + Diphosphate in the cytosol. Fatty-Acid- Coenzyme A Ligase (Hexadecenoate), encoded by 469602.3.peg.1088.
- ATP + CoA + octadecanoate (n-C18:0) ⇌ AMP + Diphosphate + Stearoyl-CoA (n-C18:0CoA) in the cytosol. fatty-acid--CoA ligase (octadecanoate) (EC 6.2.1.3), encoded by 469602.3.peg.1088.
- ATP + CoA + octadecenoate (n-C18:1) ⇌ AMP + Octadecenoyl-CoA (n-C18:1CoA) + Diphosphate in the cytosol. fatty-acid--CoA ligase (octadecenoate), encoded by 469602.3.peg.1088.
- ATP + CoA + Fatty acid (Anteiso-C15:0) ⇌ fa4coa,Anteiso-C15:0 CoA Anteisopentadecanoyl-CoA + AMP + Diphosphate in the cytosol. fatty-acid--CoA ligase (ANTEISO15), encoded by 469602.3.peg.1088.
- ATP + CoA + Fatty acid (Anteiso-C17:0) ⇌ fa12coa,Anteiso-C17:0 CoA Anteisoheptadecanoyl-CoA + AMP + Diphosphate in the cytosol. fatty-acid--CoA ligase (ANTEISO17), encoded by 469602.3.peg.1088.
- ATP + CoA + Fatty acid (Iso-C14:0) ⇌ AMP + fa1coa,Iso-C14:0 CoA Isotetradecanoyl-CoA + Diphosphate in the cytosol. fatty-acid--CoA ligase (ISO14), encoded by 469602.3.peg.1088.
- ATP + CoA + Fatty acid (Iso-C15:0) ⇌ AMP + fa3coa,Iso-C15:0 CoA Isopentadecanoyl-CoA + Diphosphate in the cytosol. fatty-acid--CoA ligase (ISO15), encoded by 469602.3.peg.1088.
- ATP + CoA + Fatty acid (iso-C16:0) ⇌ AMP + fa6coa,Iso-C16:0 CoA Isohexadecanoyl-CoA + Diphosphate in the cytosol. fatty-acid--CoA ligase (ISO16), encoded by 469602.3.peg.1088.
- ATP + CoA + Fatty acid (Iso-C17:0) ⇌ AMP + fa11coa, Iso-C17:0 CoA Isoheptadecanoyl-CoA + Diphosphate in the cytosol. fatty-acid--CoA ligase (ISO17), encoded by 469602.3.peg.1088.
- Acetoacetyl-CoA + H+ + NADH ⇌ (S)-3-hydroxybutanoyl-CoA(4-) + NAD+ in the cytosol. 3-hydroxyacyl-CoA dehydrogenase (acetoacetyl-CoA) (EC 1.1.1.35), encoded by 469602.3.peg.2067 or 469602.3.peg.927.
- 3-Oxohexanoyl-CoA + H+ + NADH ⇌ (S)-3-Hydroxyhexanoyl-CoA + NAD+ in the cytosol. 3-hydroxyacyl-CoA dehydrogenase (3-oxohexanoyl-CoA) (EC 1.1.1.211, 1.1.1.35), encoded by 469602.3.peg.2067 or 469602.3.peg.927.
- 3-Oxooctanoyl-CoA + H+ + NADH ⇌ (S)-3-Hydroxyoctanoyl-CoA + NAD+ in the cytosol. 3-hydroxyacyl-CoA dehydrogenase (3-oxooctanoyl-CoA) (EC 1.1.1.211, 1.1.1.35), encoded by 469602.3.peg.2067 or 469602.3.peg.927.
- 3-Oxodecanoyl-CoA + H+ + NADH ⇌ (S)-3-Hydroxydecanoyl-CoA + NAD+ in the cytosol. 3-hydroxyacyl-CoA dehydrogenase (3-oxodecanoyl-CoA) (EC 1.1.1.211, 1.1.1.35), encoded by 469602.3.peg.2067 or 469602.3.peg.927.
- 3-Oxododecanoyl-CoA + H+ + NADH ⇌ (S)-3-Hydroxydodecanoyl-CoA + NAD+ in the cytosol. 3-hydroxyacyl-CoA dehydrogenase (3-oxododecanoyl-CoA) (EC 1.1.1.211, 1.1.1.35), encoded by 469602.3.peg.2067 or 469602.3.peg.927.
- 3-Oxotetradecanoyl-CoA + H+ + NADH ⇌ (S)-3-Hydroxytetradecanoyl-CoA + NAD+ in the cytosol. 3-hydroxyacyl-CoA dehydrogenase (3-oxotetradecanoyl-CoA) (EC 1.1.1.211, 1.1.1.35), encoded by 469602.3.peg.2067 or 469602.3.peg.927.
- 3-oxopalmitoyl-CoA(4-) + H+ + NADH ⇌ (S)-3-Hydroxyhexadecanoyl-CoA + NAD+ in the cytosol. 3-hydroxyacyl-CoA dehydrogenase (3-oxohexadecanoyl-CoA) (EC 1.1.1.211, 1.1.1.35), encoded by 469602.3.peg.2067 or 469602.3.peg.927.
- (2S,3S)-3-hydroxy-2-methylbutanoyl-CoA(4-) + NAD+ ⇌ 2-methylacetoacetyl-CoA(4-) + H+ + NADH in the cytosol. 3-hydroxyacyl-CoA dehydrogenase (2-Methylacetoacetyl-CoA) (EC 1.1.1.178, 1.1.1.35), encoded by 469602.3.peg.2067 or 469602.3.peg.927.
- (3S)-3-Hydroxyadipyl-CoA + NAD+ → H+ + NADH + 3-Oxoadipyl-CoA in the cytosol. 3-hydroxyadipyl-CoA dehydrogenase (NADH) (EC 1.1.1.157, 1.1.1.35), encoded by 469602.3.peg.2067 or 469602.3.peg.927.
- Acetyl-ACP + H+ + Malonyl-[acyl-carrier protein] → acyl carrier protein + Acetoacetyl-ACP + CO2 in the cytosol. beta-ketoacyl-ACP synthase (EC 2.3.1.-, 2.3.1.179, 2.3.1.180), encoded by 469602.3.peg.493 and 469602.3.peg.496.
- Acetoacetyl-ACP + H+ + NADPH ⇌ (3R)-3-Hydroxyacyl-[acyl-carrier protein] + NADP+ in the cytosol. 3-oxoacyl-[acyl-carrier-protein] reductase (n-C4:0) (EC 1.1.1.100), encoded by 469602.3.peg.1052 or 469602.3.peg.1403 or 469602.3.peg.568.
- (3R)-3-Hydroxyacyl-[acyl-carrier protein] → But-2-enoyl-[acyl-carrier protein] + H2O in the cytosol. 3-hydroxyacyl-[acyl-carrier-protein] dehydratase (n-C4:0) (EC 4.2.1.58), encoded by 469602.3.peg.1320.
- But-2-enoyl-[acyl-carrier protein] + H+ + NADH → Butyryl-ACP (n-C4:0ACP) + NAD+ in the cytosol. enoyl-[acyl-carrier-protein] reductase (NADH) (n-C4:0) (EC 2.3.1.-), no gene assigned.
- Butyryl-ACP (n-C4:0ACP) + H+ + Malonyl-[acyl-carrier protein] → 3-Oxohexanoyl-[acyl-carrier protein] + acyl carrier protein + CO2 in the cytosol. 3-oxoacyl-[acyl-carrier-protein] synthase (n-C6:0) (EC 2.3.1.86), encoded by 469602.3.peg.493 and 469602.3.peg.496.
- 3-Oxohexanoyl-[acyl-carrier protein] + H+ + NADPH ⇌ (R)-3-Hydroxyhexanoyl-[acyl-carrier protein] + NADP+ in the cytosol. 3-oxoacyl-[acyl-carrier-protein] reductase (n-C6:0) (EC 1.1.1.100, 2.3.1.-, 2.3.1.85), encoded by 469602.3.peg.1052 or 469602.3.peg.1403 or 469602.3.peg.568.
- (R)-3-Hydroxyhexanoyl-[acyl-carrier protein] → H2O + trans-Hex-2-enoyl-[acyl-carrier protein] in the cytosol. 3-hydroxyacyl-[acyl-carrier-protein] dehydratase (n-C6:0) (EC 2.3.1.-, 2.3.1.85, 2.3.1.86), encoded by 469602.3.peg.1320.
- H+ + NADH + trans-Hex-2-enoyl-[acyl-carrier protein] → Hexanoyl-ACP (n-C6:0ACP) + NAD+ in the cytosol. enoyl-[acyl-carrier-protein] reductase (NADH) (n-C6:0) (EC 2.3.1.-), no gene assigned.
- H+ + Hexanoyl-ACP (n-C6:0ACP) + Malonyl-[acyl-carrier protein] → 3-Oxooctanoyl-[acyl-carrier protein] + acyl carrier protein + CO2 in the cytosol. 3-oxoacyl-[acyl-carrier-protein] synthase (n-C8:0) (EC 2.3.1.86), encoded by 469602.3.peg.493 and 469602.3.peg.496.
- 3-Oxooctanoyl-[acyl-carrier protein] + H+ + NADPH ⇌ (R)-3-Hydroxyoctanoyl-[acyl-carrier protein] + NADP+ in the cytosol. 3-oxoacyl-[acyl-carrier-protein] reductase (n-C8:0) (EC 1.1.1.100, 2.3.1.-, 2.3.1.85), encoded by 469602.3.peg.1052 or 469602.3.peg.1403 or 469602.3.peg.568.
- (R)-3-Hydroxyoctanoyl-[acyl-carrier protein] → H2O + trans-Oct-2-enoyl-[acyl-carrier protein] in the cytosol. 3-hydroxyacyl-[acyl-carrier-protein] dehydratase (n-C8:0) (EC 2.3.1.-, 2.3.1.85, 2.3.1.86), encoded by 469602.3.peg.1320.
- H+ + NADH + trans-Oct-2-enoyl-[acyl-carrier protein] → NAD+ + Octanoyl-ACP (n-C8:0ACP) in the cytosol. enoyl-[acyl-carrier-protein] reductase (NADH) (n-C8:0) (EC 2.3.1.-), no gene assigned.
- H+ + Malonyl-[acyl-carrier protein] + Octanoyl-ACP (n-C8:0ACP) → 3-Oxodecanoyl-[acyl-carrier protein] + acyl carrier protein + CO2 in the cytosol. 3-oxoacyl-[acyl-carrier-protein] synthase (n-C10:0) (EC 2.3.1.86), encoded by 469602.3.peg.493 and 469602.3.peg.496.
- 3-Oxodecanoyl-[acyl-carrier protein] + H+ + NADPH ⇌ (R)-3-Hydroxydecanoyl-[acyl-carrier protein] + NADP+ in the cytosol. 3-oxoacyl-[acyl-carrier-protein] reductase (n-C10:0) (EC 1.1.1.100, 2.3.1.-, 2.3.1.85), encoded by 469602.3.peg.1052 or 469602.3.peg.1403 or 469602.3.peg.568.
- (R)-3-Hydroxydecanoyl-[acyl-carrier protein] → H2O + trans-Dec-2-enoyl-[acyl-carrier protein] in the cytosol. 3-hydroxyacyl-[acyl-carrier-protein] dehydratase (n-C10:0) (EC 2.3.1.-, 2.3.1.85, 2.3.1.86), encoded by 469602.3.peg.1320.
- H+ + NADH + trans-Dec-2-enoyl-[acyl-carrier protein] → Decanoyl-ACP (n-C10:0ACP) + NAD+ in the cytosol. enoyl-[acyl-carrier-protein] reductase (NADH) (n-C10:0) (EC 2.3.1.-), no gene assigned.
- Decanoyl-ACP (n-C10:0ACP) + H+ + Malonyl-[acyl-carrier protein] → 3-Oxododecanoyl-[acyl-carrier protein] + acyl carrier protein + CO2 in the cytosol. 3-oxoacyl-[acyl-carrier-protein] synthase (n-C12:0) (EC 2.3.1.86), encoded by 469602.3.peg.493 and 469602.3.peg.496.
- 3-Oxododecanoyl-[acyl-carrier protein] + H+ + NADPH ⇌ (R)-3-Hydroxydodecanoyl-[acyl-carrier protein] + NADP+ in the cytosol. 3-oxoacyl-[acyl-carrier-protein] reductase (n-C12:0) (EC 1.1.1.100, 2.3.1.-, 2.3.1.85), encoded by 469602.3.peg.1052 or 469602.3.peg.1403 or 469602.3.peg.568.
- (R)-3-Hydroxydodecanoyl-[acyl-carrier protein] → H2O + trans-Dodec-2-enoyl-[acyl-carrier protein] in the cytosol. 3-hydroxyacyl-[acyl-carrier-protein] dehydratase (n-C12:0) (EC 2.3.1.-, 2.3.1.85, 2.3.1.86), encoded by 469602.3.peg.1320.
- H+ + NADH + trans-Dodec-2-enoyl-[acyl-carrier protein] → Dodecanoyl-ACP (n-C12:0ACP) + NAD+ in the cytosol. enoyl-[acyl-carrier-protein] reductase (NADH) (n-C12:0) (EC 2.3.1.-), no gene assigned.

Genes: 469602.3.peg.1320, 469602.3.peg.1052, 469602.3.peg.1403, 469602.3.peg.568, 469602.3.peg.493, 469602.3.peg.496, 469602.3.peg.926, 469602.3.peg.1088, 469602.3.peg.2067, 469602.3.peg.927

Subsystem: Fatty acid synthesis